Fatty acid synthesis in an organism or community that the file does not name
Subsystem of P1_A7 (Mvgnu/glyclact), a genome-scale metabolic model of an organism or community that the file does not name. It holds 4 reactions and 4 genes.
The model file names no subsystems; reactions are grouped by the subsystem or pathway that their identifiers have in BiGG, VMH, KEGG or MetaCyc, so a group may be only a fragment of its pathway.

- Dodecanoyl-ACP (n-C12:0ACP) + 2 H+ + Malonyl-[acyl-carrier protein] + NADPH → Acyl carrier protein + CO2 + H2O + NADP+ + Cis-tetradec-7-enoyl-[acyl-carrier protein] (n-C14:1) in the cytosol. Fatty acid biosynthesis (n-C14:1), encoded by KGOJKEHJ_00752 or KGOJKEHJ_01348.
- Acetyl-CoA + 23 H+ + 8 Malonyl CoA + 16 NADPH → 8 CO2 + 9 CoA + 7 H2O + 16 NADP+ + Octadecanoate (n-C18:0) in the cytosol. B-ketoacyl synthetase (octadecanoate) (EC 2.3.1.41), encoded by KGOJKEHJ_02295 and KGOJKEHJ_04070.
- Acetyl-CoA + 22 H+ + 8 Malonyl CoA + 15 NADPH → 8 CO2 + 9 CoA + 7 H2O + 15 NADP+ + Octadecenoate (n-C18:1) in the cytosol. B-ketoacyl synthetase (n-C18:1), encoded by KGOJKEHJ_02295 and KGOJKEHJ_04070.
- Acetyl-CoA + 19 H+ + 7 Malonyl CoA + 13 NADPH → 7 CO2 + 8 CoA + 6 H2O + Hexadecenoate (n-C16:1) + 13 NADP+ in the cytosol. B-ketoacyl synthetase (n-C16:1), encoded by KGOJKEHJ_02295 and KGOJKEHJ_04070.

Genes: KGOJKEHJ_00752, KGOJKEHJ_01348, KGOJKEHJ_02295, KGOJKEHJ_04070